Model Exported from COBRA Toolbox (hongzhonglu/yeast_GEM_multi_omics_analysis): Transport [c, g]
Organism: Saccharomyces cerevisiae S288C
12 reactions and 1 gene.

reaction | equation | compartment | EC | gene rule | PMID
GDP transport | GDP (s_0740) ⇌ GDP (s_0739) | cytoplasm | - | - | -
H+ diffusion | H+ (s_0794) ⇌ H+ (s_0797) | cytoplasm | - | - | -
water diffusion | H2O (s_0803) ⇌ H2O (s_0806) | cytoplasm | - | - | -
ceramide transport | ceramide backbone (s_3721) → ceramide backbone (s_3722) | cytoplasm | - | - | -
inositol phosphomannosylinositol phosphoceramide transport | inositol phosphomannosylinositol phosphoceramide backbone (s_0859) → inositol phosphomannosylinositol phosphoceramide backbone (s_3723) | cytoplasm | - | - | -
inositol-P-ceramide transport | inositol-P-ceramide backbone (s_0892) → inositol-P-ceramide backbone (s_3724) | cytoplasm | - | - | -
mannosylinositol phosphorylceramide transport | mannosylinositol phosphorylceramide backbone (s_1114) → mannosylinositol phosphorylceramide backbone (s_3725) | cytoplasm | - | - | -
Calcium-transporting ATPase 2 (EC 3.6.3.8) (Golgi Ca(2+)-ATPase) | H2O + Ca(2+) + ATP → H+ + phosphate + Ca(2+) + ADP | cytoplasm | - | PMR1 [YGL167C] | -
phosphate transport | phosphate (s_1322) ⇌ phosphate (s_1325) | cytoplasm | - | - | -
UDP transport | UDP (s_1538) ⇌ UDP (s_1539) | cytoplasm | - | - | -
UMP transport | UMP (s_1545) ⇌ UMP (s_1546) | cytoplasm | - | - | -
UDP-N-acetyl-alpha-D-glucosamine transport | UDP-N-acetyl-alpha-D-glucosamine (s_1544) ⇌ UDP-N-acetyl-alpha-D-glucosamine (s_4025) | cytoplasm | - | - | -